K. phaffi model iMT1026 Near - zero (bcoltman/Kphaffii_NearZero): Pyruvate metabolism
Organism: Komagataella phaffii GS115
11 reactions and 13 genes.

1. methylglyoxal synthase, EC 4.2.3.3
   Dihydroxyacetone phosphate → Phosphate + Methylglyoxal  (cytosol)

2. lactoylglutathione lyase, EC 4.4.1.5
   Reduced glutathione + Methylglyoxal → (R)-S-Lactoylglutathione  (cytosol)
   Genes: PAS_chr4_0842

3. hydroxyacylglutathione hydrolase, EC 3.1.2.6
   H2O + (R)-S-Lactoylglutathione → H+ + Reduced glutathione + D-Lactate  (cytosol)
   Genes: PAS_chr3_0783

4. D-lactate dehydrogenase, cytosolic/mitochondrial, EC 1.1.2.3
   2 Ferricytochrome c [mitochondria] + D-Lactate [cytosol] → 2 H+ [cytosol] + 2 Ferrocytochrome C [mitochondria] + Pyruvate [cytosol]
   Genes: PAS_chr4_0272 or PAS_chr4_0018 or PAS_chr4_0018 or PAS_chr3_1021 or PAS_chr3_0674

5. pyruvate carboxylase, EC 6.4.1.1
   ATP + Pyruvate + Bicarbonate → H+ + Phosphate + ADP + Oxaloacetate  (cytosol)
   Genes: PAS_chr2-2_0024

6. phosphoenolpyruvate carboxykinase, EC 4.1.1.49
   ATP + Oxaloacetate → CO2 + ADP + Phosphoenolpyruvate  (cytosol)
   Genes: PAS_FragB_0061

7. L-Lactaldehyde:NADP+ 1-oxidoreductase, EC 1.1.1.21
   H+ + NADPH + Methylglyoxal → NADP + L-Lactaldehyde  (cytosol)
   Genes: PAS_chr3_0744 or PAS_chr4_0336

8. malic enzyme (NADP), mitochondrial, EC 1.1.1.40
   NADP + L-Malate → Pyruvate + CO2 + NADPH  (mitochondria)
   Genes: PAS_chr3_0181

9. malate synthase, EC 2.3.3.9
   H2O + Acetyl-CoA + Glyoxylate → H+ + CoA + L-Malate  (cytosol)
   Genes: PAS_chr4_0191 or PAS_chr1-4_0459

10. malate synthase, EC 2.3.3.9
   H2O + Acetyl-CoA + Glyoxylate → CoA + L-Malate + H+  (peroxisome)
   Genes: PAS_chr4_0191

11. malic enzyme (NAD), mitochondrial, EC 1.1.1.38
   NAD+ + L-Malate → Pyruvate + CO2 + NADH  (mitochondria)
   Genes: PAS_chr3_0181